Membrane Lipid Metabolism in Escherichia coli str. K-12 substr. MG1655
Subsystem of m9-EX_glc__D_e:10.0-EX_glu__L_e:8.33Context_Model (extrevaro/e-merlin), a genome-scale metabolic model of Escherichia coli str. K-12 substr. MG1655. It holds 37 reactions and 14 genes.
The model file names no subsystems; reactions are grouped by the subsystem or pathway that their identifiers have in BiGG, VMH, KEGG or MetaCyc, so a group may be only a fragment of its pathway.

reaction | equation | compartment | EC | gene rule | PMID
ACACT8r: Acetyl-CoA acyltransferase (hexadecanoyl-CoA), (r) | 3-Oxooctadecanoyl-CoA + Coenzyme A <=> Acetyl-CoA + Palmitoyl-CoA (n-C16:0CoA) | cytosol | - | fadI or fadA | -
ACACT1r: Acetyl-CoA C-acetyltransferase | 2 Acetyl-CoA <=> Acetoacetyl-CoA + Coenzyme A | cytosol | 2.3.1.9 | atoB or fadI or fadA | -
HACD1: 3-hydroxyacyl-CoA dehydrogenase (acetoacetyl-CoA) | Acetoacetyl-CoA + H+ + Nicotinamide adenine dinucleotide - reduced <=> (S)-3-Hydroxybutanoyl-CoA + Nicotinamide adenine dinucleotide | cytosol | 1.1.1.35 | fadJ or fadB | -
ECOAH1: 3-hydroxyacyl-CoA dehydratase (3-hydroxybutanoyl-CoA) | (S)-3-Hydroxybutanoyl-CoA <=> Crotonoyl-CoA + H2O | cytosol | 4.2.1.150, 4.2.1.17, 4.2.1.55 | fadJ or fadB | -
ACOAD1f: Acyl-CoA dehydrogenase (butanoyl-CoA) | Flavin adenine dinucleotide oxidized + Butanoyl-CoA <=> Flavin adenine dinucleotide reduced + Crotonoyl-CoA | cytosol | 1.3.3.6, 1.3.8.1, 1.3.8.7 | fadE | -
ACACT2r: Acetyl-CoA C-acyltransferase (butanoyl-CoA) (r) | Acetyl-CoA + Butanoyl-CoA <=> 3-Oxohexanoyl-CoA + Coenzyme A | cytosol | 2.3.1.16, 2.3.1.9 | fadI or fadA | -
HACD2: 3-hydroxyacyl-CoA dehydrogenase (3-oxohexanoyl-CoA) | 3-Oxohexanoyl-CoA + H+ + Nicotinamide adenine dinucleotide - reduced <=> (S)-3-Hydroxyhexanoyl-CoA + Nicotinamide adenine dinucleotide | cytosol | 1.1.1.211, 1.1.1.35 | fadJ or fadB | -
ECOAH2: 3-hydroxyacyl-CoA dehydratase (3-hydroxyhexanoyl-CoA) | (S)-3-Hydroxyhexanoyl-CoA <=> H2O + Trans-Hex-2-enoyl-CoA | cytosol | 4.2.1.17, 4.2.1.74 | fadJ or fadB | -
ACOAD2f: Acyl-CoA dehydrogenase (hexanoyl-CoA) | Flavin adenine dinucleotide oxidized + Hexanoyl-CoA (n-C6:0CoA) <=> Flavin adenine dinucleotide reduced + Trans-Hex-2-enoyl-CoA | cytosol | 1.3.99.3 | fadE | -
ACACT3r: Acetyl-CoA C-acyltransferase (hexanoyl-CoA) (r) | Acetyl-CoA + Hexanoyl-CoA (n-C6:0CoA) <=> 3-Oxooctanoyl-CoA + Coenzyme A | cytosol | 2.3.1.9 | fadI or fadA | -
HACD3: 3-hydroxyacyl-CoA dehydrogenase (3-oxooctanoyl-CoA) | 3-Oxooctanoyl-CoA + H+ + Nicotinamide adenine dinucleotide - reduced <=> (S)-3-Hydroxyoctanoyl-CoA + Nicotinamide adenine dinucleotide | cytosol | 1.1.1.211, 1.1.1.35 | fadJ or fadB | -
ECOAH3: 3-hydroxyacyl-CoA dehydratase (3-hydroxyoctanoyl-CoA) | (S)-3-Hydroxyoctanoyl-CoA <=> H2O + Trans-Oct-2-enoyl-CoA | cytosol | 4.2.1.17, 4.2.1.74 | fadJ or fadB | -
ACOAD3f: Acyl-CoA dehydrogenase (octanoyl-CoA) | Flavin adenine dinucleotide oxidized + Octanoyl-CoA (n-C8:0CoA) <=> Flavin adenine dinucleotide reduced + Trans-Oct-2-enoyl-CoA | cytosol | 1.3.3.6, 1.3.8.7, 1.3.8.8 | fadE | -
ACACT4r: Acetyl-CoA C-acyltransferase (octanoyl-CoA) (r) | Acetyl-CoA + Octanoyl-CoA (n-C8:0CoA) <=> 3-Oxodecanoyl-CoA + Coenzyme A | cytosol | 2.3.1.16, 2.3.1.9 | fadI or fadA | -
HACD4: 3-hydroxyacyl-CoA dehydrogenase (3-oxodecanoyl-CoA) | 3-Oxodecanoyl-CoA + H+ + Nicotinamide adenine dinucleotide - reduced <=> (S)-3-Hydroxydecanoyl-CoA + Nicotinamide adenine dinucleotide | cytosol | 1.1.1.211, 1.1.1.35 | fadJ or fadB | -
ECOAH4: 3-hydroxyacyl-CoA dehydratase (3-hydroxydecanoyl-CoA) | (S)-3-Hydroxydecanoyl-CoA <=> Trans-Dec-2-enoyl-CoA + H2O | cytosol | 4.2.1.17, 4.2.1.74 | fadJ or fadB | -
ACOAD4f: Acyl-CoA dehydrogenase (decanoyl-CoA) | Flavin adenine dinucleotide oxidized + Decanoyl-CoA (n-C10:0CoA) <=> Flavin adenine dinucleotide reduced + Trans-Dec-2-enoyl-CoA | cytosol | 1.3.99.3 | fadE | -
ACACT5r: Acetyl-CoA C-acyltransferase (decanoyl-CoA) (r) | Acetyl-CoA + Decanoyl-CoA (n-C10:0CoA) <=> 3-Oxododecanoyl-CoA + Coenzyme A | cytosol | 2.3.1.9 | fadI or fadA | -
HACD5: 3-hydroxyacyl-CoA dehydrogenase (3-oxododecanoyl-CoA) | 3-Oxododecanoyl-CoA + H+ + Nicotinamide adenine dinucleotide - reduced <=> (S)-3-Hydroxydodecanoyl-CoA + Nicotinamide adenine dinucleotide | cytosol | 1.1.1.211, 1.1.1.35 | fadJ or fadB | -
ECOAH5: 3-hydroxyacyl-CoA dehydratase (3-hydroxydodecanoyl-CoA) | (S)-3-Hydroxydodecanoyl-CoA <=> Trans-Dodec-2-enoyl-CoA + H2O | cytosol | 4.2.1.17, 4.2.1.74 | fadJ or fadB | -
ACOAD5f: Acyl-CoA dehydrogenase (dodecanoyl-CoA) | Flavin adenine dinucleotide oxidized + Dodecanoyl-CoA (n-C12:0CoA) <=> Flavin adenine dinucleotide reduced + Trans-Dodec-2-enoyl-CoA | cytosol | 1.3.3.6, 1.3.8.7, 1.3.8.8 | fadE | -
ACACT6r: Acetyl-CoA C-acyltransferase (dodecanoyl-CoA) (r) | Acetyl-CoA + Dodecanoyl-CoA (n-C12:0CoA) <=> 3-Oxotetradecanoyl-CoA + Coenzyme A | cytosol | 2.3.1.16, 2.3.1.9 | fadI or fadA | -
HACD6: 3-hydroxyacyl-CoA dehydrogenase (3-oxotetradecanoyl-CoA) | 3-Oxotetradecanoyl-CoA + H+ + Nicotinamide adenine dinucleotide - reduced <=> (S)-3-Hydroxytetradecanoyl-CoA + Nicotinamide adenine dinucleotide | cytosol | 1.1.1.211, 1.1.1.35 | fadJ or fadB | -
ECOAH6: 3-hydroxyacyl-CoA dehydratase (3-hydroxytetradecanoyl-CoA) | (S)-3-Hydroxytetradecanoyl-CoA <=> H2O + Trans-Tetradec-2-enoyl-CoA | cytosol | 4.2.1.17, 4.2.1.74 | fadJ or fadB | -
ACOAD6f: Acyl-CoA dehydrogenase (tetradecanoyl-CoA) | Flavin adenine dinucleotide oxidized + Tetradecanoyl-CoA (n-C14:0CoA) <=> Flavin adenine dinucleotide reduced + Trans-Tetradec-2-enoyl-CoA | cytosol | 1.3.3.6, 1.3.8.7, 1.3.8.8 | fadE | -
ACACT7r: Acetyl-CoA C-acyltransferase (tetradecanoyl-CoA) (r) | Acetyl-CoA + Tetradecanoyl-CoA (n-C14:0CoA) <=> 3-Oxohexadecanoyl-CoA + Coenzyme A | cytosol | 2.3.1.155, 2.3.1.16, 2.3.1.9 | fadI or fadA | -
HACD7: 3-hydroxyacyl-CoA dehydrogenase (3-oxohexadecanoyl-CoA) | 3-Oxohexadecanoyl-CoA + H+ + Nicotinamide adenine dinucleotide - reduced <=> (S)-3-Hydroxyhexadecanoyl-CoA + Nicotinamide adenine dinucleotide | cytosol | 1.1.1.211, 1.1.1.35 | fadJ or fadB | -
ECOAH7: 3-hydroxyacyl-CoA dehydratase (3-hydroxyhexadecanoyl-CoA) | (S)-3-Hydroxyhexadecanoyl-CoA <=> H2O + Trans-Hexadec-2-enoyl-CoA | cytosol | 4.2.1.17, 4.2.1.74 | fadJ or fadB | -
ACOAD7f: Acyl-CoA dehydrogenase (hexadecanoyl-CoA) | Flavin adenine dinucleotide oxidized + Palmitoyl-CoA (n-C16:0CoA) <=> Flavin adenine dinucleotide reduced + Trans-Hexadec-2-enoyl-CoA | cytosol | 1.3.3.6, 1.3.8.7, 1.3.8.8 | fadE | -
CTECOAI7: 3-cis-2-trans-enoyl-CoA isomerase | Hexadecenoyl-CoA (n-C16:1CoA) <=> Trans-Hexadec-2-enoyl-CoA | cytosol | 5.3.3.8 | fadB | -
ACCOAC: Acetyl-CoA carboxylase | Acetyl-CoA + ATP C10H12N5O13P3 + Bicarbonate => ADP C10H12N5O10P2 + Malonyl CoA C24H33N7O19P3S + H+ + Phosphate | cytosol | 6.4.1.2 | accA and accD and accB and accC | -
MCOATA: Malonyl-CoA-ACP transacylase | Acyl carrier protein + Malonyl CoA C24H33N7O19P3S <=> Coenzyme A + Malonyl-[acyl-carrier protein] | cytosol | 2.3.1.-, 2.3.1.0, 2.3.1.39 | fabD and acpP | -
KAS14: Beta-ketoacyl-ACP synthase | Acetyl-ACP + Malonyl-[acyl-carrier protein] + H+ => Acyl carrier protein + Acetoacetyl-ACP + CO2 | cytosol | 2.3.1.-, 2.3.1.179, 2.3.1.180 | fabF or fabB | -
MACPD: Malonyl-ACP decarboxylase | Malonyl-[acyl-carrier protein] + H+ => Acetyl-ACP + CO2 | cytosol | 2.3.1, 4.1.1.87 | fabB | -
CTECOAI8: 3-cis-2-trans-enoyl-CoA isomerase | Octadecenoyl-CoA (n-C18:1CoA) <=> Trans-Octadec-2-enoyl-CoA | cytosol | 5.3.3.8 | fadB | -
ECOAH8: 3-hydroxyacyl-CoA dehydratase (3-hydroxyoctadecanoyl-CoA) | (S)-3-Hydroxyoctadecanoyl-CoA <=> Trans-Octadec-2-enoyl-CoA + H2O | cytosol | 4.2.1.134, 4.2.1.17 | fadJ or fadB | -
HACD8: 3-hydroxyacyl-CoA dehydrogenase (3-oxooctadecanoyl-CoA), peroxisomal | 3-Oxooctadecanoyl-CoA + H+ + Nicotinamide adenine dinucleotide - reduced <=> (S)-3-Hydroxyoctadecanoyl-CoA + Nicotinamide adenine dinucleotide | cytosol | 1.1.1.35 | fadJ or fadB | -